Pathway: Lysine biosynthesis - Geothrix sp. L227-G1
KEGG pathway get00300
Organism: Geothrix sp. L227-G1 (Prokaryotes > Bacteria > Acidobacteriota > Geothrix)
Projected from a reference pathway through KEGG orthologs, so not all of it need apply to this organism.
Only part of this genome's gene assignments is listed here.
Class: Metabolism > Amino acid metabolism

## Lysine biosynthesis, succinyl-DAP pathway, aspartate => lysine (module M00016, partly present)
1. L-Aspartate => 4-Phospho-L-aspartate. ATP + L-Aspartate <=> ADP + 4-Phospho-L-aspartate (R00480, EC 2.7.2.4). Catalysed by aspartate kinase: lysC (QOZ81_000030); bifunctional aspartokinase / homoserine dehydrogenase 1: thrA (QOZ81_000378).
2. 4-Phospho-L-aspartate => L-Aspartate 4-semialdehyde. L-Aspartate 4-semialdehyde + Orthophosphate + NADP+ <=> 4-Phospho-L-aspartate + NADPH + H+ (R02291, EC 1.2.1.11). Catalysed by aspartate-semialdehyde dehydrogenase: asd (QOZ81_000029).
3. L-Aspartate 4-semialdehyde => (2S,4S)-4-Hydroxy-2,3,4,5-tetrahydrodipicolinate. L-Aspartate 4-semialdehyde + Pyruvate <=> (2S,4S)-4-Hydroxy-2,3,4,5-tetrahydrodipicolinate + H2O (R10147, EC 4.3.3.7). Catalysed by 4-hydroxy-tetrahydrodipicolinate synthase: dapA (QOZ81_000032).
4. (2S,4S)-4-Hydroxy-2,3,4,5-tetrahydrodipicolinate => 2,3,4,5-Tetrahydrodipicolinate. 2,3,4,5-Tetrahydrodipicolinate + NAD+ + H2O <=> (2S,4S)-4-Hydroxy-2,3,4,5-tetrahydrodipicolinate + NADH + H+ (R04198, EC 1.17.1.8). Catalysed by 4-hydroxy-tetrahydrodipicolinate reductase: QOZ81_000031. Alternatively: 2,3,4,5-Tetrahydrodipicolinate + NADP+ + H2O <=> (2S,4S)-4-Hydroxy-2,3,4,5-tetrahydrodipicolinate + NADPH + H+ (R04199, EC 1.17.1.8). Catalysed by 4-hydroxy-tetrahydrodipicolinate reductase: QOZ81_000031.
5. 2,3,4,5-Tetrahydrodipicolinate => N-Succinyl-2-L-amino-6-oxoheptanedioate. Succinyl-CoA + 2,3,4,5-Tetrahydrodipicolinate + H2O <=> CoA + N-Succinyl-2-L-amino-6-oxoheptanedioate (R04365, EC 2.3.1.117). Catalysed by 2,3,4,5-tetrahydropyridine-2,6-dicarboxylate N-succinyltransferase: QOZ81_000033.
6. N-Succinyl-2-L-amino-6-oxoheptanedioate <=> N-Succinyl-LL-2,6-diaminoheptanedioate. Reaction R04475.
7. N-Succinyl-LL-2,6-diaminoheptanedioate => LL-2,6-Diaminoheptanedioate. Reaction R02734.
8. LL-2,6-Diaminoheptanedioate <=> meso-2,6-Diaminoheptanedioate. Reaction R02735.
9. meso-2,6-Diaminoheptanedioate => L-Lysine. Reaction R00451.

## Further reactions
L-Homoserine <=> L-Aspartate 4-semialdehyde. L-Homoserine + NAD+ <=> L-Aspartate 4-semialdehyde + NADH + H+ (R01773, EC 1.1.1.3). Catalysed by bifunctional aspartokinase / homoserine dehydrogenase 1: thrA.
L-Homoserine <=> L-Aspartate 4-semialdehyde. L-Homoserine + NADP+ <=> L-Aspartate 4-semialdehyde + NADPH + H+ (R01775, EC 1.1.1.3). Catalysed by bifunctional aspartokinase / homoserine dehydrogenase 1: thrA.
